Ralstonia solanacearum GMI1000 SEED model (ModelSEED/ProjectNotebooks): Acetyl-CoA fermentation to Butyrate
Organism: Ralstonia pseudosolanacearum GMI1000
3 reactions and 4 genes.

- NAD + (S)-3-Hydroxybutyryl-CoA ⇌ NADH + H+ + Acetoacetyl-CoA in the cytosol. (S)-3-Hydroxybutanoyl-CoA:NAD+ oxidoreductase (EC 1.1.1.35), encoded by (peg.1759) or (peg.2013) or (peg.474).
- NADP + (R)-3-Hydroxybutanoyl-CoA ⇌ NADPH + H+ + Acetoacetyl-CoA in the cytosol. (R)-3-Hydroxybutanoyl-CoA:NADP+ oxidoreductase (EC 1.1.1.36), encoded by peg.1633.
- (S)-3-Hydroxybutyryl-CoA ⇌ (R)-3-Hydroxybutanoyl-CoA in the cytosol. (S)-3-Hydroxybutanoyl-CoA 3-epimerase (EC 5.1.2.3), encoded by peg.1759.

Genes: peg.1759, peg.2013, peg.474, peg.1633